Galactose metabolism in an organism or community that the file does not name
Subsystem of SRR9221913.asm1 (Gibbons-Lab/2021_microbiome_course_data), a genome-scale metabolic model of an organism or community that the file does not name. It holds 4 reactions and 2 genes.
The model file names no subsystems; reactions are grouped by the subsystem or pathway that their identifiers have in BiGG, VMH, KEGG or MetaCyc, so a group may be only a fragment of its pathway.

reaction | equation | compartment | EC | gene rule | PMID
Galactose-6-phosphate isomerase | D-Galactose 6-phosphate ⇌ D-Tagatose 6-phosphate | cytosol | - | k141_15_21 | -
CT6PT | CTP + D-Tagatose 6-phosphate → CDP + H+ + D-Tagatose 1,6-biphosphate | cytosol | - | k141_0_139 | -
UT6PT | D-Tagatose 6-phosphate + UTP → H+ + D-Tagatose 1,6-biphosphate + UDP | cytosol | - | k141_0_139 | -
Galactose 1 phosphate uridylyltransferase | Alpha-D-Galactose 1-phosphate + H+ + UTP ⇌ Diphosphate + UDPgalactose | cytosol | 2.7.7.10, 2.7.7.64 | - | -

Genes: k141_0_139, k141_15_21